Carbohydrate Metabolism in an organism or community that the file does not name
Subsystem of SRR9220303.asm1 (Gibbons-Lab/2021_microbiome_course_data), a genome-scale metabolic model of an organism or community that the file does not name. It holds 5 reactions and 2 genes.
The model file names no subsystems; reactions are grouped by the subsystem or pathway that their identifiers have in BiGG, VMH, KEGG or MetaCyc, so a group may be only a fragment of its pathway.

1. Alpha-D-Glucose 1-epimerase
   D-Glucose <-> Beta-D-Glucose  (cytosol)

2. ATP D-glucose 6-phosphotransferase
   ATP + Beta-D-Glucose -> ADP + Beta D glucose 6 phosphate + H+  (cytosol)
   Genes: k141_74_8

3. Hexokinase (D-glucose:ATP)
   ATP + D-Glucose -> ADP + D-Glucose 6-phosphate + H+  (cytosol)
   Genes: k141_74_8

4. Hexokinase (D-fructose:ATP)
   ATP + D-Fructose -> ADP + D-Fructose 6-phosphate + H+  (cytosol)
   Genes: k141_65_6

5. Ribokinase reversible
   ATP + D-Ribose -> ADP + Alpha-D-Ribose 5-phosphate + H+  (cytosol)
   Genes: k141_65_6